Cardiolipin Biosynthesis CL(13:0/a-13:0/15:0/24:0) (SMP0196045)

Organism: Homo sapiens
Category: Metabolite Pathway / Metabolic

Description
Cardiolipin (CL) is an important component of the inner mitochondrial membrane where it constitutes about 20% of the total lipid composition. It is essential for the optimal function of numerous enzymes that are involved in mitochondrial energy metabolism (Wikipedia). Cardiolipin biosynthesis occurs mainly in the mitochondria, but there also exists an alternative synthesis route for CDP-diacylglycerol that takes place in the endoplasmic reticulum. This second route may supplement this pathway. All membrane-localized enzymes are coloured dark green in the image. First, dihydroxyacetone phosphate (or glycerone phosphate) from glycolysis is used by the cytosolic enzyme glycerol-3-phosphate dehydrogenase [NAD(+)] to synthesize sn-glycerol 3-phosphate. Second, the mitochondrial outer membrane enzyme glycerol-3-phosphate acyltransferase esterifies an acyl-group to the sn-1 position of sn-glycerol 3-phosphate to form 1-acyl-sn-glycerol 3-phosphate (lysophosphatidic acid or LPA). Third, the enzyme 1-acyl-sn-glycerol-3-phosphate acyltransferase converts LPA into phosphatidic acid (PA or 1,2-diacyl-sn-glycerol 3-phosphate) by esterifying an acyl-group to the sn-2 position of the glycerol backbone. PA is then transferred to the inner mitochondrial membrane to continue cardiolipin synthesis. Fourth, magnesium-dependent phosphatidate cytidylyltransferase catalyzes the conversion of PA into CDP-diacylglycerol. Fifth, CDP-diacylglycerol--glycerol-3-phosphate 3-phosphatidyltransferase synthesizes phosphatidylglycerophosphate (PGP). Sixth, phosphatidylglycerophosphatase and protein-tyrosine phosphatase dephosphorylates PGP to form phosphatidylglycerol (PG). Last, cardiolipin synthase catalyzes the synthesis of cardiolipin by transferring a phosphatidyl group from a second CDP-diacylglycerol to PG. It requires a divalent metal cation cofactor.

Proteins
Glycerol-3-phosphate dehydrogenase [NAD(+)], cytoplasmic (GPD1, P21695); 1-Acyl-sn-glycerol-3-phosphate acyltransferase epsilon (AGPAT5, Q9NUQ2); Phosphatidate cytidylyltransferase 2 (CDS2, O95674); CDP-diacylglycerol--glycerol-3-phosphate 3-phosphatidyltransferase, mitochondrial (PGS1, Q32NB8); Phosphatidylglycerophosphatase and protein-tyrosine phosphatase 1 (PTPMT1, Q8WUK0); Cardiolipin synthase (CRLS1, Q9UJA2); Glycerol-3-phosphate acyltransferase

Genes in the diagram
GPAM

Metabolites
Anteisotridecanoyl-CoA; CDP-DG(15:0/24:0); Coenzyme A; Cytidine monophosphate; Cytidine triphosphate; Dihydroxyacetone phosphate; Glycerol 3-phosphate; Hydrogen Ion; NAD; NADH; PG(16:0/16:0); Phosphate; Pyrophosphate; Tridecanoyl-CoA; Water

Reactions among these elements
1. Dihydroxyacetone phosphate + NADH => Glycerol 3-phosphate + NAD; catalysed by Glycerol-3-phosphate dehydrogenase [NAD(+)], cytoplasmic (GPD1)

References
PMID 16678169, PMID 21173190, PMID 22409430, PMID 18238778, PMID 16460752, PMID 24549054, PMID 7772607, PMID 14702039, PMID 17974005